Cofactor and Prosthetic Group Biosynthesis in an organism or community that the file does not name
Subsystem of ModelinRefCondition_sqdg180_c (bgoli/cbmpy-dev), a genome-scale metabolic model of an organism or community that the file does not name. It holds 67 reactions.
The model file names no subsystems; reactions are grouped by the subsystem or pathway that their identifiers have in BiGG, VMH, KEGG or MetaCyc, so a group may be only a fragment of its pathway.

reaction | equation | compartment | EC | gene rule | PMID
TMK: thiamine kinase | ATP + Thiamin -> ADP + H+ + Thiamin monophosphate | cytosol | 2.7.1.89 | - | -
ADCS: 4-amino-4-deoxychorismate synthase | L-Glutamine + chorismate -> L-Glutamate + 4-amino-4-deoxychorismate | cytosol | 2.6.1.85 | - | -
ADCL: 4-aminobenzoate synthase | 4-amino-4-deoxychorismate -> H+ + Pyruvate + 4-Aminobenzoate | cytosol | 4.1.3.38 | - | -
DXPS: 1-deoxy-D-xylulose 5-phosphate synthase | H+ + Pyruvate + Glyceraldehyde 3-phosphate -> CO2 + 1-deoxy-D-xylulose 5-phosphate | cytosol | 2.2.1.7 | - | -
THZPSN: thiazole phosphate synthesis | ATP + L-Cysteine + 1-deoxy-D-xylulose 5-phosphate + L-Tyrosine -> H+ + CO2 + H2O + Diphosphate + AMP + L-Alanine + 4-Hydroxy-benzyl alcohol + 4-Methyl-5-(2-phosphoethyl)-thiazole | cytosol | - | - | -
TMPPP: thiamine-phosphate diphosphorylase | H+ + 4-Methyl-5-(2-phosphoethyl)-thiazole + 2-Methyl-4-amino-5-hydroxymethylpyrimidine diphosphate -> Diphosphate + Thiamin monophosphate | cytosol | 2.5.1.3 | - | -
AOXSr: 8-amino-7-oxononanoate synthase | H+ + L-Alanine + Pimeloyl-CoA <-> CO2 + CoA + 8-Amino-7-oxononanoate | cytosol | 2.3.1.47 | - | -
PDX5PS: Pyridoxine 5'-phosphate synthase | NAD+ + 1-deoxy-D-xylulose 5-phosphate + O-Phospho-4-hydroxy-L-threonine -> H+ + NADH + CO2 + 2 H2O + Phosphate + Pyridoxine 5'-phosphate | cytosol | - | - | -
DXPRIi: 1-deoxy-D-xylulose reductoisomerase | H+ + NADPH + 1-deoxy-D-xylulose 5-phosphate -> NADP+ + 2-C-methyl-D-erythritol 4-phosphate | cytosol | 1.1.1.267 | - | -
MEPCT: 2-C-methyl-D-erythritol 4-phosphate cytidylyltransferase | H+ + CTP + 2-C-methyl-D-erythritol 4-phosphate -> Diphosphate + 4-(cytidine 5'-diphospho)-2-C-methyl-D-erythritol | cytosol | 2.7.7.60 | - | -
CDPMEK: 4-(cytidine 5'-diphospho)-2-C-methyl-D-erythritol kinase | ATP + 4-(cytidine 5'-diphospho)-2-C-methyl-D-erythritol -> ADP + H+ + 2-phospho-4-(cytidine 5'-diphospho)-2-C-methyl-D-erythritol | cytosol | 2.7.1.148 | - | -
MECDPS: 2-C-methyl-D-erythritol 2,4-cyclodiphosphate synthase | 2-phospho-4-(cytidine 5'-diphospho)-2-C-methyl-D-erythritol -> CMP + 2-C-methyl-D-erythritol 2,4-cyclodiphosphate | cytosol | 4.6.1.12 | - | -
GLUTRS: Glutamyl-tRNA synthetase | ATP + L-Glutamate + tRNA (Glu) -> Diphosphate + AMP + L-Glutamyl-tRNA(Glu) | cytosol | 6.1.1, 6.1.1.17, 6.1.1.24 | - | -
GLUTRR: glutamyl-tRNA reductase | H+ + NADPH + L-Glutamyl-tRNA(Glu) -> NADP+ + L-Glutamate 1-semialdehyde + tRNA (Glu) | cytosol | 1.2.1.70 | - | -
GLUCYS: gamma-glutamylcysteine synthetase | ATP + L-Glutamate + L-Cysteine -> ADP + H+ + Phosphate + gamma-L-Glutamyl-L-cysteine | cytosol | 6.3.2.2 | - | -
GTHS: glutathione synthetase | ATP + Glycine + gamma-L-Glutamyl-L-cysteine -> ADP + H+ + Phosphate + Reduced glutathione | cytosol | 6.3.2.3 | - | -
DHFS: dihydrofolate synthase | ATP + L-Glutamate + Dihydropteroate -> ADP + H+ + Phosphate + 7,8-Dihydrofolate | cytosol | 6.3.2.12, 6.3.2.17 | - | -
DHFR: dihydrofolate reductase | H+ + NADPH + 7,8-Dihydrofolate <-> NADP+ + 5,6,7,8-Tetrahydrofolate | cytosol | 1.5.1.3 | - | -
ASP1DC: aspartate 1-decarboxylase | H+ + L-Aspartate -> CO2 + beta-Alanine | cytosol | 4.1.1.11, 4.1.1.15 | - | -
PANTS: pantothenate synthase | ATP + beta-Alanine + (R)-Pantoate -> H+ + Diphosphate + AMP + (R)-Pantothenate | cytosol | 6.3.2.1 | - | -
PNTK: pantothenate kinase | ATP + (R)-Pantothenate -> ADP + H+ + D-4'-Phosphopantothenate | cytosol | 2.7.1.33 | - | -
DPCOAK: dephospho-CoA kinase | ATP + Dephospho-CoA -> ADP + H+ + CoA | cytosol | 2.7.1.24 | - | -
ICHORS: isochorismate synthase | chorismate <-> Isochorismate | cytosol | 5.4.4.2 | - | -
SHCHCS2: 2-succinyl-6-hydroxy-2,4-cyclohexadiene 1-carboxylate synthase | Isochorismate + Succinate semialdehyde-thiamin diphosphate anion -> Pyruvate + Thiamine diphosphate + 2-Succinyl-6-hydroxy-2,4-cyclohexadiene-1-carboxylate | cytosol | - | - | -
SUCBZS: O-succinylbenzoate-CoA synthase | 2-Succinyl-6-hydroxy-2,4-cyclohexadiene-1-carboxylate -> H2O + o-Succinylbenzoate | cytosol | 4.2.1.113 | - | -
SUCBZL: o-succinylbenzoate-CoA ligase | ATP + CoA + o-Succinylbenzoate -> Diphosphate + AMP + O-Succinylbenzoyl-CoA | cytosol | 6.2.1.26 | - | -
NPHS: naphthoate synthase | O-Succinylbenzoyl-CoA -> CoA + 1,4-Dihydroxy-2-naphthoate | cytosol | 4.1.3.36 | - | -
OXGDC2: 2-oxoglutarate decarboxylase | H+ + 2-Oxoglutarate + Thiamine diphosphate -> CO2 + Succinate semialdehyde-thiamin diphosphate anion | cytosol | 4.1.1.71 | - | -
NMNAT: nicotinamide-nucleotide adenylyltransferase | ATP + H+ + NMN -> NAD+ + Diphosphate | cytosol | 2.7.7.1, 2.7.7.18 | - | -
BTS4: Biotin synthase | S-Adenosyl-L-methionine + Dethiobiotin + Sulfur -> H+ + Biotin + 5'-Deoxyadenosine + L-Methionine | cytosol | 2.8.1.6 | - | -
IPDDI: isopentenyl-diphosphate D-isomerase | Isopentenyl diphosphate <-> Dimethylallyl diphosphate | cytosol | 5.3.3.2 | - | -
DMATT: dimethylallyltranstransferase | Dimethylallyl diphosphate + Isopentenyl diphosphate -> Diphosphate + Geranyl diphosphate | cytosol | 2.5.1.1 | - | -
GRTT: geranyltranstransferase | Isopentenyl diphosphate + Geranyl diphosphate -> Diphosphate + Farnesyl diphosphate | cytosol | 2.5.1.10 | - | -
HEMEOS: Heme O synthase | H2O + Protoheme + Farnesyl diphosphate -> Diphosphate + Heme O | cytosol | 2.5.1.- | - | -
HEMEAS: Heme A synthase | H2O + Heme O -> 4 H+ + Heme A | cytosol | 1.3 | - | -
ACBIPGT: Adenosyl cobinamide phosphate guanyltransferase | H+ + Adenosyl cobinamide phosphate + GTP -> Adenosine-GDP-cobinamide + Diphosphate | cytosol | 2.7.7.62 | - | -
ADOCBLS: Adenosylcobalamin 5'-phosphate synthase | Adenosine-GDP-cobinamide + N1-(alpha-D-ribosyl)-5,6-dimethylbenzimidazole -> H+ + Adenosylcobalamin + GMP | cytosol | 2.7.8.26 | - | -
NADN: NAD nucleosidase | NAD+ + H2O -> H+ + ADPribose + Nicotinamide | cytosol | 3.2.2.5, 3.2.2.6, 3.5.1.- | - | -
ASPO6: L-aspartate oxidase | O2 + L-Aspartate -> H+ + Hydrogen peroxide + Iminoaspartate | cytosol | 1.4.3.16 | - | -
QULNS: quinolinate synthase | Iminoaspartate + Dihydroxyacetone phosphate -> 2 H2O + Phosphate + Quinolinate | cytosol | 2.5.1.72 | - | -
NNDPR: nicotinate-nucleotide diphosphorylase (carboxylating) | 2 H+ + 5-Phospho-alpha-D-ribose 1-diphosphate + Quinolinate -> CO2 + Diphosphate + Nicotinate D-ribonucleotide | cytosol | 2.4.2.19 | - | -
APRAUR: 5-amino-6-(5-phosphoribosylamino)uracil reductase | H+ + NADPH + 5-Amino-6-(5'-phosphoribosylamino)uracil -> NADP+ + 5-Amino-6-(5'-phosphoribitylamino)uracil | cytosol | 1.1.1.193 | - | -
PMDPHT: pyrimidine phosphatase | H2O + 5-Amino-6-(5'-phosphoribitylamino)uracil -> Phosphate + 4-(1-D-Ribitylamino)-5-aminouracil | cytosol | 3.1.3.-, 3.1.3.104 | - | -
RBFSa: riboflavin synthase | 3,4-dihydroxy-2-butanone 4-phosphate + 4-(1-D-Ribitylamino)-5-aminouracil -> 2 H2O + Phosphate + 6,7-Dimethyl-8-(1-D-ribityl)lumazine | cytosol | 2.5.1.78, 2.5.1.9 | - | -
RBFSb: riboflavin synthase(b) | 2 6,7-Dimethyl-8-(1-D-ribityl)lumazine -> Riboflavin + 4-(1-D-Ribitylamino)-5-aminouracil | cytosol | 2.5.1.9 | - | -
RBFK: riboflavin kinase | ATP + Riboflavin -> ADP + H+ + FMN | cytosol | 2.7.1.26 | - | -
FMNAT: FMN adenylyltransferase | ATP + H+ + FMN -> Diphosphate + FAD | cytosol | 2.7.7.2 | - | -
DB4PS: 3,4-Dihydroxy-2-butanone-4-phosphate synthase | D-Ribulose 5-phosphate -> H+ + 3,4-dihydroxy-2-butanone 4-phosphate + Formate | cytosol | 4.1.99.12 | - | -
PPCDC: phosphopantothenoylcysteine decarboxylase | H+ + N-((R)-4-Phosphopantothenoyl)-L-cysteine -> CO2 + Pantetheine 4'-phosphate | cytosol | 4.1.1.36 | - | -
MOHMT: 3-methyl-2-oxobutanoate hydroxymethyltransferase | H2O + 3-Methyl-2-oxobutanoate + 5,10-Methylenetetrahydrofolate -> 5,6,7,8-Tetrahydrofolate + 2-Dehydropantoate | cytosol | 2.1.2.11 | - | -
DPR: 2-dehydropantoate 2-reductase | H+ + NADPH + 2-Dehydropantoate -> NADP+ + (R)-Pantoate | cytosol | 1.1.1.169 | - | -
PPBNGS: porphobilinogen synthase | 2 5-Amino-4-oxopentanoate -> H+ + 2 H2O + Porphobilinogen | cytosol | 4.2.1.24 | - | -
HMBS: hydroxymethylbilane synthase | H2O + 4 Porphobilinogen -> 4 Ammonium + Hydroxymethylbilane | cytosol | 2.5.1.61, 4.3.1.8 | - | -
UPP3S: uroporphyrinogen-III synthase | Hydroxymethylbilane -> H2O + Uroporphyrinogen III | cytosol | 4.2.1.75 | - | -
UPP3MT: uroporphyrinogen methyltransferase | 2 S-Adenosyl-L-methionine + Uroporphyrinogen III -> H+ + 2 S-Adenosyl-L-homocysteine + dihydrosirohydrochlorin | cytosol | 2.1.1.107 | - | -
UPPDC1: uroporphyrinogen decarboxylase (uroporphyrinogen III) | 4 H+ + Uroporphyrinogen III -> 4 CO2 + Coproporphyrinogen III | cytosol | 4.1.1.37 | - | -
CPPPGO: coproporphyrinogen oxidase (O2 required) | 2 H+ + O2 + Coproporphyrinogen III -> 2 CO2 + 2 H2O + Protoporphyrinogen IX | cytosol | 1.3.3.3 | - | -
PPPGO: protoporphyrinogen oxidase (aerobic) | 1.5 O2 + Protoporphyrinogen IX -> 3 H2O + Protoporphyrin | cytosol | 1.3.3.4 | - | -
FCLT: Ferrochelatase | Fe2+ + Protoporphyrin -> 2 H+ + Protoheme | cytosol | 4.99.1.1 | - | -
CPPPGO2: Oxygen Independent coproporphyrinogen-III oxidase | 2 S-Adenosyl-L-methionine + Coproporphyrinogen III -> 2 CO2 + 2 5'-Deoxyadenosine + 2 L-Methionine + Protoporphyrinogen IX | cytosol | 1.3.98.3, 1.3.99.22 | - | -
PYAM5PO: pyridoxamine 5'-phosphate oxidase | O2 + H2O + Pyridoxamine 5'-phosphate -> Ammonium + Hydrogen peroxide + Pyridoxal 5'-phosphate | cytosol | 1.4.3.5 | - | -
OPHBDC: Octaprenyl-hydroxybenzoate decarboxylase | H+ + 3-Octaprenyl-4-hydroxybenzoate -> CO2 + 2-Octaprenylphenol | cytosol | 4.1.1.98 | - | -
NADK: NAD kinase | ATP + NAD+ -> ADP + H+ + NADP+ | cytosol | 2.7.1.23 | - | -
ADCYRS: adenosylcobyric acid synthase (glutamine-hydrolysing) | 4 ATP + 4 H2O + Adenosyl cobyrinate diamide + 4 L-Glutamine -> 4 ADP + 4 H+ + 4 Phosphate + 4 L-Glutamate + Adenosyl cobyrinate hexaamide, Adenosylcobyric acid | cytosol | 6.3.5.10 | - | -
GTPCI: GTP cyclohydrolase I | H2O + GTP -> H+ + Formate + 2-Amino-4-hydroxy-6-(erythro-1,2,3-trihydroxypropyl)dihydropteridine triphosphate | cytosol | 3.5.4.16 | - | -
DNTPPA: Dihydroneopterin triphosphate pyrophosphatase | H2O + 2-Amino-4-hydroxy-6-(erythro-1,2,3-trihydroxypropyl)dihydropteridine triphosphate -> H+ + Diphosphate + Dihydroneopterin monophosphate | cytosol | 3.6.1.67 | - | -
DNMPPA: Dihydroneopterin monophosphate dephosphorylase | H2O + Dihydroneopterin monophosphate -> Phosphate + Dihydroneopterin | cytosol | 3.6.1, 3.6.1.- | - | -